One subsystem of Generated by homology with MetaCyc database (JunGeng/Microbiota-D3), a genome-scale metabolic model of Streptococcus equinus: 7 reactions and 1 gene.

1. (R)3-hydroxydecenoyl-[acp]-[acyl-carrier protein]hydro-lyase (trans-Delta2-decenoyl-[acyl-carrier-protein]-forming);(R)-3-hydroxydecanoyl-[acp] dehydratase;(3R)-3-hydroxydecanoyl-[acyl-carrier protein] dehydratase;3-hydroxydecanoyl-[acp] dehydrase;(3R)-3-hydroxydecanoyl-[acp] dehydratase;3-hydroxydecanoyl-[acyl-carrier-protein] dehydratase, EC 2.3.1.86, 2.3.1.85, 4.2.1.59
   (R)-3-Hydroxydecanoyl-[acyl-carrier protein] => O-(S-2E-decenoylpantetheine-4'-phosphoryl)-L-serine residue + H2O  (system)
   Genes: fabZ [WP_003067515.1]

2. (3R)-3-hydroxymyristoyl-[acyl-carrier protein] dehydratase;(R)-3-hydroxymyristoyl-[acp] dehydratase;(R)3-hydroxymyristoyl-[acp]-[acyl-carrier protein]hydro-lyase (trans-tetradeca-2-enoyl-[acyl-carrier-protein]-forming), EC 2.3.1.86, 2.3.1.85, 4.2.1.59
   HMA => (2E)-Tetradecenoyl-[acp] + H2O  (system)
   Genes: fabZ [WP_003067515.1]

3. 3-hydroxyacyl-ACP dehydratase, mitochondrial;(3R)-3-hydroxybutanoyl-[acyl-carrier-protein] dehydrase;(R)-3-hydroxybutanoyl-[acyl-carrier protein] hydro-lyase;(R)-3-hydroxybutanoyl-[acp] dehydratase;(3R)-3-hydroxybutanoyl-[acyl-carrier protein] dehydratase, EC 2.3.1.86, 2.3.1.85, 4.2.1.59
   Beta-3-hydroxybutyryl-ACPs => Crotonyl-ACPs + H2O  (system)
   Genes: fabZ [WP_003067515.1]

4. (R)3-hydroxyoctanoyl-[acp]-[acyl-carrier protein]hydro-lyase (trans-oct-2-enoyl-[acyl-carrier-protein]-forming);(3R)-3-hydroxyoctanoyl-[acyl-carrier protein] dehydratase;(R)-3-hydroxyoctanoyl-[acp]dehydratase;3-hydroxyoctanoyl-[acp] dehydratase;3-hydroxyoctanoyl-[acyl-carrier-protein] dehydratase, EC 2.3.1.86, 2.3.1.85, 4.2.1.59
   3-Hydroxy-octanoyl-ACPs => (2E)-Octenoyl-[acp] + H2O  (system)
   Genes: fabZ [WP_003067515.1]

5. (R)-3-hydroxyhexanoyl-[acp] dehydratase;(3R)-3-hydroxyhexanoyl-[acyl-carrier protein] dehydratase;(R)3-hydroxyhexanoyl-[acp]-[acyl-carrier protein]hydro-lyase (trans-hex-2-enoyl-[acyl-carrier-protein]-forming), EC 2.3.1.86, 2.3.1.85, 4.2.1.59
   D-3-Hydroxyhexanoyl-[acp] => (2E)-Hexenoyl-[acp] + H2O  (system)
   Genes: fabZ [WP_003067515.1]

6. (3R)-3-hydroxydodecanoyl dehydratase;(R)-3-hydroxydodecanoyl-[acp] dehydratase;(3R)-3-hydroxydodecanoyl-[acyl-carrier protein] dehydratase;(R)3-hydroxydodecanoyl-[acp]-[acyl-carrier protein]hydro-lyase (trans-dodeca-2-enoyl-[acyl-carrier-protein]-forming), EC 2.3.1.86, 2.3.1.85, 4.2.1.59
   D-3-Hydroxydodecanoyl-[acp] => (2E)-Dodecenoyl-[acp] + H2O  (system)
   Genes: fabZ [WP_003067515.1]

7. (R)-3-hydroxypalmitoyl-ACP dehydratase;3-hydroxypalmitoyl-[acp] dehydratase;(3R)-3-hydroxypalmitoyl-[acyl-carrier protein] dehydratase, EC 2.3.1.86, 2.3.1.85, 4.2.1.59
   O-(S-3R-hydroxyhexadecanoylpantetheine-4'-phosphoryl)-L-serine residue => (2E)-Hexadecenoyl-[acp] + H2O  (system)
   Genes: fabZ [WP_003067515.1]
   Evidence: PMID 4881058

Subsystem: palmitate biosynthesis I (animals and fungi)